De Novo Triacylglycerol Biosynthesis TG(21:0/a-15:0/a-17:0) (SMP0109625, PW110668)

Organism: Bos taurus
Category: Metabolic

Steps:
1. NADH + Dihydroxyacetone phosphate + Hydrogen Ion => NAD + Glycerol 3-phosphate; catalyst: Glycerol-3-phosphate dehydrogenase [NAD(+)], cytoplasmic (GPD1)
2. Heneicosanoyl-CoA + Glycerol 3-phosphate => Coenzyme A + LPA(21:0/0:0); catalyst: Dihydroxyacetone phosphate acyltransferase (GNPAT)
3. Transport: LPA(21:0/0:0) [Mitochondrial Outer Membrane] => LPA(21:0/0:0) [Endoplasmic Reticulum Membrane]
4. Anteisopentadecanoyl-CoA + LPA(21:0/0:0) => Coenzyme A + PA(21:0/a-15:0); catalyst: 1-acyl-sn-glycerol-3-phosphate acyltransferase alpha (AGPAT1)
5. Water + PA(21:0/a-15:0) => DG(21:0/a-15:0/0:0) + Phosphate; catalyst: Lipin 1 (LPIN1)
6. DG(21:0/a-15:0/0:0) + Anteisoheptadecanoyl-CoA => Coenzyme A + TG(21:0/a-15:0/a-17:0); catalyst: Diacylglycerol O-acyltransferase 1 (DGAT1)

Linked pathways:
Glycolysis via Dihydroxyacetone phosphate

Proteins:
Glycerol-3-phosphate dehydrogenase [NAD(+)], cytoplasmic (GPD1, Q5EA88); Dihydroxyacetone phosphate acyltransferase (GNPAT, A4IF87); Lipin 1 (LPIN1, E1BPE8); Diacylglycerol O-acyltransferase 1 (DGAT1, Q8MK44); 1-acyl-sn-glycerol-3-phosphate acyltransferase alpha (AGPAT1, Q95JH2)

Metabolites:
Anteisoheptadecanoyl-CoA; Anteisopentadecanoyl-CoA; Coenzyme A; DG(21:0/a-15:0/0:0); Dihydroxyacetone phosphate; Glycerol 3-phosphate; Heneicosanoyl-CoA; Hydrogen Ion; LPA(21:0/0:0); NAD; NADH; PA(21:0/a-15:0); Phosphate; TG(21:0/a-15:0/a-17:0); Water

Summary:
A triglyceride (TG, triacylglycerol, TAG, or triacylglyceride) is an ester derived from glycerol and three fatty acids. Triglycerides are the main constituents of body fat in humans and other animals, as well as vegetable fat. They are also present in the blood to enable the bidirectional transference of adipose fat and blood glucose from the liver, and are a major component of human skin oils (Wikipedia). De novo biosynthesis of triglycerides is also known as the phosphatidic acid pathway, and it is mainly associated with the liver and adipose tissue. All membrane-localized enzymes are coloured dark green in the image. First, dihydroxyacetone phosphate (or glycerone phosphate) from glycolysis is used by the cytosolic enzyme glycerol-3-phosphate dehydrogenase [NAD(+)] to synthesize sn-glycerol 3-phosphate. Second, the mitochondrial outer membrane enzyme glycerol-3-phosphate acyltransferase esterifies an acyl-group to the sn-1 position of sn-glycerol 3-phosphate to form 1-acyl-sn-glycerol 3-phosphate (lysophosphatidic acid or LPA). The next three steps are localized to the endoplasmic reticulum membrane. The enzyme 1-acyl-sn-glycerol-3-phosphate acyltransferase converts LPA into phosphatidic acid (1,2-diacyl-sn-glycerol 3-phosphate) by esterifying an acyl-group to the sn-2 position of the glycerol backbone. Next, magnesium-dependent phosphatidate phosphatase catalyzes the conversion of phosphatidic acid into diacylglycerol. Last, the enzyme diacylglycerol O-acyltransferase synthesizes triacylglycerol from diacylglycerol and a fatty acyl-CoA.